Fatty acid metabolism - Vibrio cholerae O1 2010EL-1786
KEGG pathway vce01212
Organism: Vibrio cholerae O1 2010EL-1786 (Prokaryotes > Bacteria > other Gammaproteobacteria > Vibrio)
Derived from the reference map by orthology, which does not show that the pathway is active here.
Only part of this genome's gene assignments is listed here.
Class: Pathway map

## Fatty acid biosynthesis, elongation (module M00083, complete in this genome)
1. Acetyl-[acyl-carrier protein] + Malonyl-[acyl-carrier protein] => Acetoacetyl-[acp]. Acetyl-[acyl-carrier protein] + Malonyl-[acyl-carrier protein] <=> Acetoacetyl-[acp] + CO2 + Acyl-carrier protein (R04355, EC 2.3.1.179, 2.3.1.41). Catalysed by 3-oxoacyl-[acyl-carrier-protein] synthase I: fabB (Vch1786_I1600); 3-oxoacyl-[acyl-carrier-protein] synthase II: fabF (Vch1786_I1511).
2. Acetoacetyl-[acp] => (3R)-3-Hydroxybutanoyl-[acyl-carrier protein]. (3R)-3-Hydroxybutanoyl-[acyl-carrier protein] + NADP+ <=> Acetoacetyl-[acp] + NADPH + H+ (R04533, EC 1.1.1.100). Catalysed by 3-oxoacyl-[acyl-carrier protein] reductase: fabG (Vch1786_I1513).
3. (3R)-3-Hydroxybutanoyl-[acyl-carrier protein] => But-2-enoyl-[acyl-carrier protein]. (3R)-3-Hydroxybutanoyl-[acyl-carrier protein] <=> But-2-enoyl-[acyl-carrier protein] + H2O (R04428, EC 4.2.1.59). Catalysed by 3-hydroxyacyl-[acyl-carrier protein] dehydratase / trans-2-decenoyl-[acyl-carrier protein] isomerase: fabA (Vch1786_I0981); 3-hydroxyacyl-[acyl-carrier-protein] dehydratase: fabZ (Vch1786_I1742).
4. But-2-enoyl-[acyl-carrier protein] => Butyryl-[acp]. Butyryl-[acp] + NAD+ <=> But-2-enoyl-[acyl-carrier protein] + NADH + H+ (R04429, EC 1.3.1.9). Catalysed by enoyl-[acyl-carrier protein] reductase / trans-2-enoyl-CoA reductase (NAD+): Vch1786_I1235, Vch1786_II0475.
5. Butyryl-[acp] + Malonyl-[acyl-carrier protein] => 3-Oxohexanoyl-[acp]. Butyryl-[acp] + Malonyl-[acyl-carrier protein] <=> 3-Oxohexanoyl-[acp] + CO2 + Acyl-carrier protein (R04952, EC 2.3.1.179, 2.3.1.41). Catalysed by 3-oxoacyl-[acyl-carrier-protein] synthase I: fabB; 3-oxoacyl-[acyl-carrier-protein] synthase II: fabF.
6. 3-Oxohexanoyl-[acp] => (3R)-3-Hydroxyhexanoyl-[acyl-carrier protein]. (3R)-3-Hydroxyhexanoyl-[acyl-carrier protein] + NADP+ <=> 3-Oxohexanoyl-[acp] + NADPH + H+ (R04953, EC 1.1.1.100). Catalysed by 3-oxoacyl-[acyl-carrier protein] reductase: fabG.
7. (3R)-3-Hydroxyhexanoyl-[acyl-carrier protein] => trans-Hex-2-enoyl-[acp]. (3R)-3-Hydroxyhexanoyl-[acyl-carrier protein] <=> trans-Hex-2-enoyl-[acp] + H2O (R04954, EC 4.2.1.59). Catalysed by 3-hydroxyacyl-[acyl-carrier protein] dehydratase / trans-2-decenoyl-[acyl-carrier protein] isomerase: fabA; 3-hydroxyacyl-[acyl-carrier-protein] dehydratase: fabZ.
8. trans-Hex-2-enoyl-[acp] => Hexanoyl-[acp]. Hexanoyl-[acp] + NAD+ <=> trans-Hex-2-enoyl-[acp] + NADH + H+ (R04955, EC 1.3.1.9). Catalysed by enoyl-[acyl-carrier protein] reductase / trans-2-enoyl-CoA reductase (NAD+): Vch1786_I1235, Vch1786_II0475.
9. Hexanoyl-[acp] + Malonyl-[acyl-carrier protein] => 3-Oxooctanoyl-[acp]. Hexanoyl-[acp] + Malonyl-[acyl-carrier protein] <=> 3-Oxooctanoyl-[acp] + CO2 + Acyl-carrier protein (R04957, EC 2.3.1.179, 2.3.1.41). Catalysed by 3-oxoacyl-[acyl-carrier-protein] synthase I: fabB; 3-oxoacyl-[acyl-carrier-protein] synthase II: fabF.
10. 3-Oxooctanoyl-[acp] => (3R)-3-Hydroxyoctanoyl-[acyl-carrier protein]. (3R)-3-Hydroxyoctanoyl-[acyl-carrier protein] + NADP+ <=> 3-Oxooctanoyl-[acp] + NADPH + H+ (R04536, EC 1.1.1.100). Catalysed by 3-oxoacyl-[acyl-carrier protein] reductase: fabG.
11. (3R)-3-Hydroxyoctanoyl-[acyl-carrier protein] => trans-Oct-2-enoyl-[acp]. (3R)-3-Hydroxyoctanoyl-[acyl-carrier protein] <=> trans-Oct-2-enoyl-[acp] + H2O (R04537, EC 4.2.1.59). Catalysed by 3-hydroxyacyl-[acyl-carrier protein] dehydratase / trans-2-decenoyl-[acyl-carrier protein] isomerase: fabA; 3-hydroxyacyl-[acyl-carrier-protein] dehydratase: fabZ.
12. trans-Oct-2-enoyl-[acp] => Octanoyl-[acp]. Octanoyl-[acp] + NAD+ <=> trans-Oct-2-enoyl-[acp] + NADH + H+ (R04958, EC 1.3.1.9). Catalysed by enoyl-[acyl-carrier protein] reductase / trans-2-enoyl-CoA reductase (NAD+): Vch1786_I1235, Vch1786_II0475.
13. Octanoyl-[acp] + Malonyl-[acyl-carrier protein] => 3-Oxodecanoyl-[acp]. Octanoyl-[acp] + Malonyl-[acyl-carrier protein] <=> 3-Oxodecanoyl-[acp] + CO2 + Acyl-carrier protein (R04960, EC 2.3.1.179, 2.3.1.41). Catalysed by 3-oxoacyl-[acyl-carrier-protein] synthase I: fabB; 3-oxoacyl-[acyl-carrier-protein] synthase II: fabF.
14. 3-Oxodecanoyl-[acp] => (3R)-3-Hydroxydecanoyl-[acyl-carrier protein]. (3R)-3-Hydroxydecanoyl-[acyl-carrier protein] + NADP+ <=> 3-Oxodecanoyl-[acp] + NADPH (R04534, EC 1.1.1.100). Catalysed by 3-oxoacyl-[acyl-carrier protein] reductase: fabG.
15. (3R)-3-Hydroxydecanoyl-[acyl-carrier protein] => trans-Dec-2-enoyl-[acp]. (3R)-3-Hydroxydecanoyl-[acyl-carrier protein] <=> trans-Dec-2-enoyl-[acp] + H2O (R04535, EC 4.2.1.59). Catalysed by 3-hydroxyacyl-[acyl-carrier protein] dehydratase / trans-2-decenoyl-[acyl-carrier protein] isomerase: fabA; 3-hydroxyacyl-[acyl-carrier-protein] dehydratase: fabZ.
16. trans-Dec-2-enoyl-[acp] => Decanoyl-[acp]. Decanoyl-[acp] + NAD+ <=> trans-Dec-2-enoyl-[acp] + NADH + H+ (R04961, EC 1.3.1.9). Catalysed by enoyl-[acyl-carrier protein] reductase / trans-2-enoyl-CoA reductase (NAD+): Vch1786_I1235, Vch1786_II0475.
17. Decanoyl-[acp] + Malonyl-[acyl-carrier protein] => 3-Oxododecanoyl-[acp]. Decanoyl-[acp] + Malonyl-[acyl-carrier protein] <=> 3-Oxododecanoyl-[acp] + CO2 + Acyl-carrier protein (R04963, EC 2.3.1.179, 2.3.1.41). Catalysed by 3-oxoacyl-[acyl-carrier-protein] synthase I: fabB; 3-oxoacyl-[acyl-carrier-protein] synthase II: fabF.
18. 3-Oxododecanoyl-[acp] => (3R)-3-Hydroxydodecanoyl-[acyl-carrier protein]. (3R)-3-Hydroxydodecanoyl-[acyl-carrier protein] + NADP+ <=> 3-Oxododecanoyl-[acp] + NADPH + H+ (R04964, EC 1.1.1.100). Catalysed by 3-oxoacyl-[acyl-carrier protein] reductase: fabG.
19. (3R)-3-Hydroxydodecanoyl-[acyl-carrier protein] => trans-Dodec-2-enoyl-[acp]. (3R)-3-Hydroxydodecanoyl-[acyl-carrier protein] <=> trans-Dodec-2-enoyl-[acp] + H2O (R04965, EC 4.2.1.59). Catalysed by 3-hydroxyacyl-[acyl-carrier protein] dehydratase / trans-2-decenoyl-[acyl-carrier protein] isomerase: fabA; 3-hydroxyacyl-[acyl-carrier-protein] dehydratase: fabZ.
20. trans-Dodec-2-enoyl-[acp] => Dodecanoyl-[acyl-carrier protein]. Dodecanoyl-[acyl-carrier protein] + NAD+ <=> trans-Dodec-2-enoyl-[acp] + NADH + H+ (R04724, EC 1.3.1.9). Catalysed by enoyl-[acyl-carrier protein] reductase / trans-2-enoyl-CoA reductase (NAD+): Vch1786_I1235, Vch1786_II0475.
21. Dodecanoyl-[acyl-carrier protein] + Malonyl-[acyl-carrier protein] => 3-Oxotetradecanoyl-[acp]. Dodecanoyl-[acyl-carrier protein] + Malonyl-[acyl-carrier protein] <=> 3-Oxotetradecanoyl-[acp] + CO2 + Acyl-carrier protein (R04726, EC 2.3.1.179, 2.3.1.41). Catalysed by 3-oxoacyl-[acyl-carrier-protein] synthase I: fabB; 3-oxoacyl-[acyl-carrier-protein] synthase II: fabF.
22. 3-Oxotetradecanoyl-[acp] => (3R)-3-Hydroxytetradecanoyl-[acyl-carrier protein]. (3R)-3-Hydroxytetradecanoyl-[acyl-carrier protein] + NADP+ <=> 3-Oxotetradecanoyl-[acp] + NADPH + H+ (R04566, EC 1.1.1.100). Catalysed by 3-oxoacyl-[acyl-carrier protein] reductase: fabG.
23. (3R)-3-Hydroxytetradecanoyl-[acyl-carrier protein] => trans-Tetradec-2-enoyl-[acp]. (3R)-3-Hydroxytetradecanoyl-[acyl-carrier protein] <=> trans-Tetradec-2-enoyl-[acp] + H2O (R04568, EC 4.2.1.59). Catalysed by 3-hydroxyacyl-[acyl-carrier protein] dehydratase / trans-2-decenoyl-[acyl-carrier protein] isomerase: fabA; 3-hydroxyacyl-[acyl-carrier-protein] dehydratase: fabZ.
24. trans-Tetradec-2-enoyl-[acp] => Tetradecanoyl-[acp]. Tetradecanoyl-[acp] + NAD+ <=> trans-Tetradec-2-enoyl-[acp] + NADH + H+ (R04966, EC 1.3.1.9). Catalysed by enoyl-[acyl-carrier protein] reductase / trans-2-enoyl-CoA reductase (NAD+): Vch1786_I1235, Vch1786_II0475.
25. Tetradecanoyl-[acp] + Malonyl-[acyl-carrier protein] => 3-Oxohexadecanoyl-[acp]. Tetradecanoyl-[acp] + Malonyl-[acyl-carrier protein] <=> 3-Oxohexadecanoyl-[acp] + CO2 + Acyl-carrier protein (R04968, EC 2.3.1.179, 2.3.1.41). Catalysed by 3-oxoacyl-[acyl-carrier-protein] synthase I: fabB; 3-oxoacyl-[acyl-carrier-protein] synthase II: fabF.
26. 3-Oxohexadecanoyl-[acp] => (3R)-3-Hydroxypalmitoyl-[acyl-carrier protein]. (3R)-3-Hydroxypalmitoyl-[acyl-carrier protein] + NADP+ <=> 3-Oxohexadecanoyl-[acp] + NADPH + H+ (R04543, EC 1.1.1.100). Catalysed by 3-oxoacyl-[acyl-carrier protein] reductase: fabG.
27. (3R)-3-Hydroxypalmitoyl-[acyl-carrier protein] => trans-Hexadec-2-enoyl-[acp]. (3R)-3-Hydroxypalmitoyl-[acyl-carrier protein] <=> trans-Hexadec-2-enoyl-[acp] + H2O (R04544, EC 4.2.1.59). Catalysed by 3-hydroxyacyl-[acyl-carrier protein] dehydratase / trans-2-decenoyl-[acyl-carrier protein] isomerase: fabA; 3-hydroxyacyl-[acyl-carrier-protein] dehydratase: fabZ.
28. trans-Hexadec-2-enoyl-[acp] => Hexadecanoyl-[acp]. Hexadecanoyl-[acp] + NAD+ <=> trans-Hexadec-2-enoyl-[acp] + NADH + H+ (R04969, EC 1.3.1.9). Catalysed by enoyl-[acyl-carrier protein] reductase / trans-2-enoyl-CoA reductase (NAD+): Vch1786_I1235, Vch1786_II0475.

## beta-Oxidation (module M00087, complete in this genome)
1. Palmitoyl-CoA => trans-Hexadec-2-enoyl-CoA. Palmitoyl-CoA + FAD <=> trans-Hexadec-2-enoyl-CoA + FADH2 (R01279, EC 1.3.99.-). Catalysed by acyl-CoA dehydrogenase: Vch1786_I1236, fadE (Vch1786_I1725).
2. trans-Hexadec-2-enoyl-CoA <=> (S)-3-Hydroxyhexadecanoyl-CoA. (S)-3-Hydroxyhexadecanoyl-CoA <=> trans-Hexadec-2-enoyl-CoA + H2O (R04738, EC 4.2.1.17). Catalysed by 3-hydroxyacyl-CoA dehydrogenase / enoyl-CoA hydratase / 3-hydroxybutyryl-CoA epimerase: fadJ (Vch1786_I0550); 3-hydroxyacyl-CoA dehydrogenase / enoyl-CoA hydratase / 3-hydroxybutyryl-CoA epimerase / enoyl-CoA isomerase: fadB (Vch1786_I2427).
3. (S)-3-Hydroxyhexadecanoyl-CoA <=> 3-Oxopalmitoyl-CoA. (S)-3-Hydroxyhexadecanoyl-CoA + NAD+ <=> 3-Oxopalmitoyl-CoA + NADH + H+ (R04737, EC 1.1.1.35). Catalysed by 3-hydroxyacyl-CoA dehydrogenase / enoyl-CoA hydratase / 3-hydroxybutyryl-CoA epimerase: fadJ; 3-hydroxyacyl-CoA dehydrogenase / enoyl-CoA hydratase / 3-hydroxybutyryl-CoA epimerase / enoyl-CoA isomerase: fadB.
4. 3-Oxopalmitoyl-CoA <=> Tetradecanoyl-CoA + Acetyl-CoA. Tetradecanoyl-CoA + Acetyl-CoA <=> CoA + 3-Oxopalmitoyl-CoA (R03991, EC 2.3.1.16). Catalysed by acetyl-CoA acyltransferase: fadI (Vch1786_I0549), fadA (Vch1786_I2426).
5. Tetradecanoyl-CoA => trans-Tetradec-2-enoyl-CoA. Tetradecanoyl-CoA + FAD <=> trans-Tetradec-2-enoyl-CoA + FADH2 (R03990, EC 1.3.99.-). Catalysed by acyl-CoA dehydrogenase: Vch1786_I1236, fadE.
6. trans-Tetradec-2-enoyl-CoA <=> (S)-3-Hydroxytetradecanoyl-CoA. (S)-3-Hydroxytetradecanoyl-CoA <=> trans-Tetradec-2-enoyl-CoA + H2O (R04740, EC 4.2.1.17). Catalysed by 3-hydroxyacyl-CoA dehydrogenase / enoyl-CoA hydratase / 3-hydroxybutyryl-CoA epimerase: fadJ; 3-hydroxyacyl-CoA dehydrogenase / enoyl-CoA hydratase / 3-hydroxybutyryl-CoA epimerase / enoyl-CoA isomerase: fadB.
7. (S)-3-Hydroxytetradecanoyl-CoA <=> 3-Oxotetradecanoyl-CoA. (S)-3-Hydroxytetradecanoyl-CoA + NAD+ <=> 3-Oxotetradecanoyl-CoA + NADH (R04739, EC 1.1.1.35). Catalysed by 3-hydroxyacyl-CoA dehydrogenase / enoyl-CoA hydratase / 3-hydroxybutyryl-CoA epimerase: fadJ; 3-hydroxyacyl-CoA dehydrogenase / enoyl-CoA hydratase / 3-hydroxybutyryl-CoA epimerase / enoyl-CoA isomerase: fadB.
8. 3-Oxotetradecanoyl-CoA <=> Lauroyl-CoA + Acetyl-CoA. Lauroyl-CoA + Acetyl-CoA <=> CoA + 3-Oxotetradecanoyl-CoA (R03858, EC 2.3.1.16). Catalysed by acetyl-CoA acyltransferase: fadI, fadA.
9. Lauroyl-CoA => 2-trans-Dodecenoyl-CoA. Lauroyl-CoA + FAD <=> 2-trans-Dodecenoyl-CoA + FADH2 (R03857, EC 1.3.99.-). Catalysed by acyl-CoA dehydrogenase: Vch1786_I1236, fadE.
10. 2-trans-Dodecenoyl-CoA <=> (S)-3-Hydroxydodecanoyl-CoA. (S)-3-Hydroxydodecanoyl-CoA <=> 2-trans-Dodecenoyl-CoA + H2O (R04170, EC 4.2.1.17). Catalysed by 3-hydroxyacyl-CoA dehydrogenase / enoyl-CoA hydratase / 3-hydroxybutyryl-CoA epimerase: fadJ; 3-hydroxyacyl-CoA dehydrogenase / enoyl-CoA hydratase / 3-hydroxybutyryl-CoA epimerase / enoyl-CoA isomerase: fadB.
11. (S)-3-Hydroxydodecanoyl-CoA <=> 3-Oxododecanoyl-CoA. (S)-3-Hydroxydodecanoyl-CoA + NAD+ <=> 3-Oxododecanoyl-CoA + NADH + H+ (R04741, EC 1.1.1.35). Catalysed by 3-hydroxyacyl-CoA dehydrogenase / enoyl-CoA hydratase / 3-hydroxybutyryl-CoA epimerase: fadJ; 3-hydroxyacyl-CoA dehydrogenase / enoyl-CoA hydratase / 3-hydroxybutyryl-CoA epimerase / enoyl-CoA isomerase: fadB.
12. 3-Oxododecanoyl-CoA <=> Decanoyl-CoA + Acetyl-CoA. Decanoyl-CoA + Acetyl-CoA <=> CoA + 3-Oxododecanoyl-CoA (R04742, EC 2.3.1.16). Catalysed by acetyl-CoA acyltransferase: fadI, fadA.
13. Decanoyl-CoA => trans-Dec-2-enoyl-CoA. Decanoyl-CoA + FAD <=> trans-Dec-2-enoyl-CoA + FADH2 (R04754, EC 1.3.99.-). Catalysed by acyl-CoA dehydrogenase: Vch1786_I1236, fadE.
14. trans-Dec-2-enoyl-CoA <=> (S)-Hydroxydecanoyl-CoA. (S)-Hydroxydecanoyl-CoA <=> trans-Dec-2-enoyl-CoA + H2O (R04744, EC 4.2.1.17). Catalysed by 3-hydroxyacyl-CoA dehydrogenase / enoyl-CoA hydratase / 3-hydroxybutyryl-CoA epimerase: fadJ; 3-hydroxyacyl-CoA dehydrogenase / enoyl-CoA hydratase / 3-hydroxybutyryl-CoA epimerase / enoyl-CoA isomerase: fadB.
15. (S)-Hydroxydecanoyl-CoA <=> 3-Oxodecanoyl-CoA. Reaction R04743.
16. 3-Oxodecanoyl-CoA <=> Octanoyl-CoA + Acetyl-CoA. Octanoyl-CoA + Acetyl-CoA <=> CoA + 3-Oxodecanoyl-CoA (R03778, EC 2.3.1.16). Catalysed by acetyl-CoA acyltransferase: fadI, fadA.
17. Octanoyl-CoA => trans-Oct-2-enoyl-CoA. Octanoyl-CoA + FAD <=> trans-Oct-2-enoyl-CoA + FADH2 (R03777, EC 1.3.99.-). Catalysed by acyl-CoA dehydrogenase: Vch1786_I1236, fadE.
18. trans-Oct-2-enoyl-CoA <=> (S)-3-Hydroxyoctanoyl-CoA. (S)-3-Hydroxyoctanoyl-CoA <=> trans-Oct-2-enoyl-CoA + H2O (R04746, EC 4.2.1.17). Catalysed by 3-hydroxyacyl-CoA dehydrogenase / enoyl-CoA hydratase / 3-hydroxybutyryl-CoA epimerase: fadJ; 3-hydroxyacyl-CoA dehydrogenase / enoyl-CoA hydratase / 3-hydroxybutyryl-CoA epimerase / enoyl-CoA isomerase: fadB.
19. (S)-3-Hydroxyoctanoyl-CoA <=> 3-Oxooctanoyl-CoA. (S)-3-Hydroxyoctanoyl-CoA + NAD+ <=> 3-Oxooctanoyl-CoA + NADH + H+ (R04745, EC 1.1.1.35). Catalysed by 3-hydroxyacyl-CoA dehydrogenase / enoyl-CoA hydratase / 3-hydroxybutyryl-CoA epimerase: fadJ; 3-hydroxyacyl-CoA dehydrogenase / enoyl-CoA hydratase / 3-hydroxybutyryl-CoA epimerase / enoyl-CoA isomerase: fadB.
20. 3-Oxooctanoyl-CoA <=> Hexanoyl-CoA + Acetyl-CoA. Hexanoyl-CoA + Acetyl-CoA <=> CoA + 3-Oxooctanoyl-CoA (R04747, EC 2.3.1.16). Catalysed by acetyl-CoA acyltransferase: fadI, fadA.
21. Hexanoyl-CoA => trans-Hex-2-enoyl-CoA. Hexanoyl-CoA + FAD <=> trans-Hex-2-enoyl-CoA + FADH2 (R04751, EC 1.3.99.-). Catalysed by acyl-CoA dehydrogenase: Vch1786_I1236, fadE.
22. trans-Hex-2-enoyl-CoA <=> (S)-Hydroxyhexanoyl-CoA. (S)-Hydroxyhexanoyl-CoA <=> trans-Hex-2-enoyl-CoA + H2O (R04749, EC 4.2.1.17). Catalysed by 3-hydroxyacyl-CoA dehydrogenase / enoyl-CoA hydratase / 3-hydroxybutyryl-CoA epimerase: fadJ; 3-hydroxyacyl-CoA dehydrogenase / enoyl-CoA hydratase / 3-hydroxybutyryl-CoA epimerase / enoyl-CoA isomerase: fadB.
23. (S)-Hydroxyhexanoyl-CoA <=> 3-Oxohexanoyl-CoA. (S)-Hydroxyhexanoyl-CoA + NAD+ <=> 3-Oxohexanoyl-CoA + NADH + H+ (R04748, EC 1.1.1.35). Catalysed by 3-hydroxyacyl-CoA dehydrogenase / enoyl-CoA hydratase / 3-hydroxybutyryl-CoA epimerase: fadJ; 3-hydroxyacyl-CoA dehydrogenase / enoyl-CoA hydratase / 3-hydroxybutyryl-CoA epimerase / enoyl-CoA isomerase: fadB.
24. 3-Oxohexanoyl-CoA <=> Butanoyl-CoA + Acetyl-CoA. Acetyl-CoA + Butanoyl-CoA <=> CoA + 3-Oxohexanoyl-CoA (R01177, EC 2.3.1.16, 2.3.1.9). Catalysed by acetyl-CoA C-acetyltransferase: Vch1786_II0374; acetyl-CoA acyltransferase: fadI, fadA.
25. Butanoyl-CoA <=> Crotonoyl-CoA. Butanoyl-CoA + FAD <=> FADH2 + Crotonoyl-CoA (R01175, EC 1.3.99.-). Catalysed by acyl-CoA dehydrogenase: Vch1786_I1236, fadE.
26. Crotonoyl-CoA <=> (S)-3-Hydroxybutanoyl-CoA. (S)-3-Hydroxybutanoyl-CoA <=> Crotonoyl-CoA + H2O (R03026, EC 4.2.1.17). Catalysed by 3-hydroxyacyl-CoA dehydrogenase / enoyl-CoA hydratase / 3-hydroxybutyryl-CoA epimerase: fadJ; 3-hydroxyacyl-CoA dehydrogenase / enoyl-CoA hydratase / 3-hydroxybutyryl-CoA epimerase / enoyl-CoA isomerase: fadB.
27. (S)-3-Hydroxybutanoyl-CoA <=> Acetoacetyl-CoA. (S)-3-Hydroxybutanoyl-CoA + NAD+ <=> Acetoacetyl-CoA + NADH + H+ (R01975, EC 1.1.1.35). Catalysed by 3-hydroxyacyl-CoA dehydrogenase / enoyl-CoA hydratase / 3-hydroxybutyryl-CoA epimerase: fadJ; 3-hydroxyacyl-CoA dehydrogenase / enoyl-CoA hydratase / 3-hydroxybutyryl-CoA epimerase / enoyl-CoA isomerase: fadB.
28. Acetoacetyl-CoA <=> Acetyl-CoA. 2 Acetyl-CoA <=> CoA + Acetoacetyl-CoA (R00238, EC 2.3.1.16, 2.3.1.9). Catalysed by acetyl-CoA C-acetyltransferase: Vch1786_II0374; acetyl-CoA acyltransferase: fadI, fadA.

## Fatty acid biosynthesis, initiation (module M00082, complete in this genome)
1. Acetyl-CoA => Malonyl-CoA. ATP + Acetyl-CoA + HCO3- <=> ADP + Orthophosphate + Malonyl-CoA (R00742, EC 6.4.1.2). Catalysed by acetyl-CoA carboxylase, biotin carboxylase subunit: accC (Vch1786_I2580); acetyl-CoA carboxylase carboxyl transferase subunit alpha: accA (Vch1786_I1737); acetyl-CoA carboxylase carboxyl transferase subunit beta: accD (Vch1786_I0505); acetyl-CoA carboxylase biotin carboxyl carrier protein: accB (Vch1786_I2581).
2. Malonyl-CoA => Malonyl-[acyl-carrier protein]. Malonyl-CoA + Acyl-carrier protein <=> CoA + Malonyl-[acyl-carrier protein] (R01626, EC 2.3.1.39). Catalysed by [acyl-carrier-protein] S-malonyltransferase: fabD (Vch1786_I1514).
3. From the substrate of step 1: Acetyl-CoA => Acetyl-[acyl-carrier protein]. Reaction R01624.
4. Acetyl-[acyl-carrier protein] + Malonyl-[acyl-carrier protein] => Acetoacetyl-[acp]. Reaction R04355 (fabB, fabF), as in step 1 of module M00083.
- Alternative to steps 3-4: Acetyl-CoA + Malonyl-[acyl-carrier protein] => Acetoacetyl-[acp]. Acetyl-CoA + Malonyl-[acyl-carrier protein] <=> Acetoacetyl-[acp] + CoA + CO2 (R10707, EC 2.3.1.180). Catalysed by 3-oxoacyl-[acyl-carrier-protein] synthase III: Vch1786_I1515, Vch1786_II0437.

## Further reactions
- Hexadecanoic acid => Palmitoyl-CoA. ATP + Hexadecanoic acid + CoA <=> AMP + Palmitoyl-CoA + Diphosphate (R01280, EC 6.2.1.3). Catalysed by long-chain-fatty-acid---CoA ligase: Vch1786_I1476, Vch1786_I1831, Vch1786_I1973, rfbL (Vch1786_I2533).
- Hexadecanoyl-[acp] => 3-Oxostearoyl-[acp]. Hexadecanoyl-[acp] + Malonyl-[acyl-carrier protein] <=> 3-Oxostearoyl-[acp] + Acyl-carrier protein + CO2 (R07762, EC 2.3.1.179, 2.3.1.41). Catalysed by 3-oxoacyl-[acyl-carrier-protein] synthase I: fabB; 3-oxoacyl-[acyl-carrier-protein] synthase II: fabF.
- 3-Oxostearoyl-[acp] => (3R)-3-Hydroxyoctadecanoyl-[acyl-carrier protein]. 3-Oxostearoyl-[acp] + NADPH + H+ <=> (3R)-3-Hydroxyoctadecanoyl-[acyl-carrier protein] + NADP+ (R07763, EC 1.1.1.100). Catalysed by 3-oxoacyl-[acyl-carrier protein] reductase: fabG.
- (3R)-3-Hydroxyoctadecanoyl-[acyl-carrier protein] => (2E)-Octadecenoyl-[acp]. (3R)-3-Hydroxyoctadecanoyl-[acyl-carrier protein] <=> (2E)-Octadecenoyl-[acp] + H2O (R07764, EC 2.3.1.-, 4.2.1.-). Catalysed by 3-hydroxyacyl-[acyl-carrier-protein] dehydratase: fabZ.

## Modules complete in this genome
- beta-Oxidation, acyl-CoA synthesis (M00086)
- Fatty acid biosynthesis, initiation (M00082)
- Fatty acid biosynthesis, elongation (M00083)
- beta-Oxidation (M00087)
